# Cardiolipin Biosynthesis CL(i-12:0/i-13:0/a-13:0/i-13:0)[rac] (SMP0382178)

Organism: Homo sapiens
Category: Metabolite Pathway / Metabolic

## Description
Cardiolipin (CL) is an important component of the inner mitochondrial membrane where it constitutes about 20% of the total lipid composition. It is essential for the optimal function of numerous enzymes that are involved in mitochondrial energy metabolism (Wikipedia). Cardiolipin biosynthesis occurs mainly in the mitochondria, but there also exists an alternative synthesis route for CDP-diacylglycerol that takes place in the endoplasmic reticulum. This second route may supplement this pathway. All membrane-localized enzymes are coloured dark green in the image. First, dihydroxyacetone phosphate (or glycerone phosphate) from glycolysis is used by the cytosolic enzyme glycerol-3-phosphate dehydrogenase [NAD(+)] to synthesize sn-glycerol 3-phosphate. Second, the mitochondrial outer membrane enzyme glycerol-3-phosphate acyltransferase esterifies an acyl-group to the sn-1 position of sn-glycerol 3-phosphate to form 1-acyl-sn-glycerol 3-phosphate (lysophosphatidic acid or LPA). Third, the enzyme 1-acyl-sn-glycerol-3-phosphate acyltransferase converts LPA into phosphatidic acid (PA or 1,2-diacyl-sn-glycerol 3-phosphate) by esterifying an acyl-group to the sn-2 position of the glycerol backbone. PA is then transferred to the inner mitochondrial membrane to continue cardiolipin synthesis. Fourth, magnesium-dependent phosphatidate cytidylyltransferase catalyzes the conversion of PA into CDP-diacylglycerol. Fifth, CDP-diacylglycerol--glycerol-3-phosphate 3-phosphatidyltransferase synthesizes phosphatidylglycerophosphate (PGP). Sixth, phosphatidylglycerophosphatase and protein-tyrosine phosphatase dephosphorylates PGP to form phosphatidylglycerol (PG). Last, cardiolipin synthase catalyzes the synthesis of cardiolipin by transferring a phosphatidyl group from a second CDP-diacylglycerol to PG. It requires a divalent metal cation cofactor.

## Reactions among these elements
1. Dihydroxyacetone phosphate + NADH => Glycerol 3-phosphate + NAD; catalyst: Glycerol-3-phosphate dehydrogenase [NAD(+)], cytoplasmic (GPD1)
2. Isododecanoyl-CoA + Glycerol 3-phosphate => Coenzyme A + LysoPA(i-12:0/0:0); catalyst: Glycerol-3-phosphate acyltransferase (GPAM)
3. LysoPA(i-12:0/0:0) + Isotridecanoyl-CoA => PA(i-12:0/i-13:0) + Coenzyme A; catalyst: 1-Acyl-sn-glycerol-3-phosphate acyltransferase epsilon (AGPAT5)
4. Cytidine triphosphate + PA(i-12:0/i-13:0) => Pyrophosphate + CDP-DG(i-12:0/i-13:0); catalyst: Phosphatidate cytidylyltransferase 2 (CDS2)
5. CDP-DG(i-12:0/i-13:0) + Glycerol 3-phosphate => PGP(i-12:0/i-13:0) + Cytidine monophosphate; catalyst: CDP-diacylglycerol--glycerol-3-phosphate 3-phosphatidyltransferase, mitochondrial (PGS1)

## Proteins
Glycerol-3-phosphate dehydrogenase [NAD(+)], cytoplasmic (GPD1, P21695); 1-Acyl-sn-glycerol-3-phosphate acyltransferase epsilon (AGPAT5, Q9NUQ2); Phosphatidate cytidylyltransferase 2 (CDS2, O95674); CDP-diacylglycerol--glycerol-3-phosphate 3-phosphatidyltransferase, mitochondrial (PGS1, Q32NB8); Phosphatidylglycerophosphatase and protein-tyrosine phosphatase 1 (PTPMT1, Q8WUK0); Cardiolipin synthase (CRLS1, Q9UJA2); Glycerol-3-phosphate acyltransferase

## Genes in the diagram
GPAM

## Metabolites
CDP-DG(a-13:0/i-13:0); CDP-DG(i-12:0/i-13:0); Coenzyme A; Cytidine monophosphate; Cytidine triphosphate; Dihydroxyacetone phosphate; Glycerol 3-phosphate; Hydrogen Ion; Isododecanoyl-CoA; Isotridecanoyl-CoA; LysoPA(i-12:0/0:0); NAD; NADH; PA(i-12:0/i-13:0); PG(16:0/16:0); PGP(i-12:0/i-13:0); Phosphate; Pyrophosphate; Water

## References
PMID 16678169, PMID 21173190, PMID 22409430, PMID 16460752, PMID 24549054, PMID 7772607, PMID 14702039, PMID 17974005